superpathway of chorismate metabolism in Sphingobium sp. C100
Subsystem of 1207055.0 (lanl/friendlyNets), a genome-scale metabolic model of Sphingobium sp. C100. It holds 7 reactions and 3 genes.
The model file names no subsystems; reactions are grouped by the subsystem or pathway that their identifiers have in BiGG, VMH, KEGG or MetaCyc, so a group may be only a fragment of its pathway.

1. 5-demethylubiquinone-8 methyltransferase, EC 2.1.1.64
   2-Octaprenyl-3-methyl-5-hydroxy-6-methoxy-1,4-benzoquinol + S-Adenosyl-L-methionine ⇌ S-Adenosyl-homocysteine + H+ + Ubiquinol-8  (cytosol)
   Genes: ETI64850.1

2. 2-Octaprenyl-6-methoxy-benzoquinol methylase, EC 2.1.1.201
   2-Octaprenyl-6-methoxy-1,4-benzoquinol + S-Adenosyl-L-methionine ⇌ 2-Octaprenyl3-methyl-6-methoxy- 1,4-benzoquinol + S-Adenosyl-homocysteine + H+  (cytosol)
   Genes: ETI62815.1

3. 2-octaprenyl-3-methyl-6-methoxy-1,4-benzoquinol hydroxylase, EC 1.14.-.-, 1.14.99.60
   O2 + 2-Octaprenyl3-methyl-6-methoxy- 1,4-benzoquinol + A(H2) → H2O + 2-Octaprenyl-3-methyl-5-hydroxy-6-methoxy-1,4-benzoquinone + an oxidized electron carrier  (cytosol)

4. 5-demethylubiquinone-8 methyltransferase, EC 2.1.1.64
   S-Adenosyl-L-methionine + 2-Octaprenyl-3-methyl-5-hydroxy-6-methoxy-1,4-benzoquinone → S-Adenosyl-homocysteine + H+ + Ubiquinol-8  (cytosol)

5. GTP 7,8-8,9-dihydrolase, EC 3.5.4.16
   H2O + GTP → Formate + H+ + 7,8-Dihydroneopterin 3'-triphosphate  (cytosol)
   Genes: ETI58985.1

6. 1,4-dihydroxy-2-naphthoate octaprenyltransferase, EC 2.5.1.74
   1-4-Dihydroxy-2-naphthoate + Farnesylfarnesylgeraniol → CO2 + PPi + 2-Demethylmenaquinol 8  (cytosol)

7. 2-OCTAPRENYL-6-METHOXYPHENOL-HYDROX-RXN, EC 1.14.13.-
   NADPH + O2 + H+ + 2-Octaprenyl-6-methoxyphenol → H2O + NADP + 2-Octaprenyl-6-methoxy-1,4-benzoquinol  (cytosol)